Organism: Homo sapiens
Category: Metabolite Pathway / Metabolic

Summary
A triglyceride (TG, triacylglycerol, TAG, or triacylglyceride) is an ester derived from glycerol and three fatty acids. Triglycerides are the main constituents of body fat in humans and other animals, as well as vegetable fat. They are also present in the blood to enable the bidirectional transference of adipose fat and blood glucose from the liver, and are a major component of human skin oils. (Wikipedia) De novo biosynthesis of triglycerides is also known as the phosphatidic acid pathway, and it is mainly associated with the liver and adipose tissue. All membrane-localized enzymes are coloured dark green in the image. First, dihydroxyacetone phosphate (or glycerone phosphate) from glycolysis is used by the cytosolic enzyme glycerol-3-phosphate dehydrogenase [NAD(+)] to synthesize sn-glycerol 3-phosphate. Second, the mitochondrial outer membrane enzyme glycerol-3-phosphate acyltransferase esterifies an acyl-group to the sn-1 position of sn-glycerol 3-phosphate to form 1-acyl-sn-glycerol 3-phosphate (lysophosphatidic acid or LPA). The next three steps are localized to the endoplasmic reticulum membrane. The enzyme 1-acyl-sn-glycerol-3-phosphate acyltransferase converts LPA into phosphatidic acid (1,2-diacyl-sn-glycerol 3-phosphate) by esterifying an acyl-group to the sn-2 position of the glycerol backbone. Next, magnesium-dependent phosphatidate phosphatase catalyzes the conversion of phosphatidic acid into diacylglycerol. Last, the enzyme diacylglycerol O-acyltransferase synthesizes triacylglycerol from diacylglycerol and a fatty acyl-CoA.

Reactions and transport
1. NADH + Dihydroxyacetone phosphate + Hydrogen Ion => NAD + Glycerol 3-phosphate; catalysed by Glycerol-3-phosphate dehydrogenase [NAD(+)], cytoplasmic (GPD1)
2. Glycerol 3-phosphate + Stearidonoyl-CoA => Coenzyme A + LPA(18:4(6Z,9Z,12Z,15Z)/0:0); catalysed by Glycerol-3-phosphate acyltransferase 1, mitochondrial (GPAM)
3. Nervonoyl-CoA + LPA(18:4(6Z,9Z,12Z,15Z)/0:0) => Coenzyme A + PA(18:4(6Z,9Z,12Z,15Z)/24:1(15Z)); catalysed by 1-acyl-sn-glycerol-3-phosphate acyltransferase alpha (AGPAT1)
4. Water + PA(18:4(6Z,9Z,12Z,15Z)/24:1(15Z)) => DG(18:4(6Z,9Z,12Z,15Z)/24:1(15Z)/0:0) + Phosphate; catalysed by Phosphatidate phosphatase LPIN1 (LPIN1)
5. Docosahexaenoyl-CoA + DG(18:4(6Z,9Z,12Z,15Z)/24:1(15Z)/0:0) => Coenzyme A + TG(18:4(6Z,9Z,12Z,15Z)/24:1(15Z)/22:6(4Z,7Z,10Z,13Z,16Z,19Z)); catalysed by Diacylglycerol O-acyltransferase 1 (DGAT1)

Linked pathways
Glycolysis via Dihydroxyacetone phosphate

Proteins
Glycerol-3-phosphate acyltransferase 1, mitochondrial (GPAM, Q9HCL2); Glycerol-3-phosphate dehydrogenase [NAD(+)], cytoplasmic (GPD1, P21695); 1-acyl-sn-glycerol-3-phosphate acyltransferase alpha (AGPAT1, Q99943); Diacylglycerol O-acyltransferase 1 (DGAT1, O75907); Phosphatidate phosphatase LPIN1 (LPIN1, Q14693)

Metabolites
Coenzyme A; DG(18:4(6Z,9Z,12Z,15Z)/24:1(15Z)/0:0); Dihydroxyacetone phosphate; Docosahexaenoyl-CoA; Glycerol 3-phosphate; Hydrogen Ion; LPA(18:4(6Z,9Z,12Z,15Z)/0:0); NAD; NADH; Nervonoyl-CoA; PA(18:4(6Z,9Z,12Z,15Z)/24:1(15Z)); Phosphate; Stearidonoyl-CoA; TG(18:4(6Z,9Z,12Z,15Z)/24:1(15Z)/22:6(4Z,7Z,10Z,13Z,16Z,19Z)); Water

References
PMID 18238778, PMID 21873652, PMID 16214399, PMID 8944226, PMID 24549054, PMID 7772607, PMID 14702039, PMID 17974005

Pathway: De Novo Triacylglycerol Biosynthesis TG(18:4(6Z,9Z,12Z,15Z)/24:1(15Z)/22:6(4Z,7Z,10Z,13Z,16Z,19Z)) (SMP0025842, PW026717)